modelS_glutamate_glutamine_change_6_ASNS1_chnage_dir_180917 (sulheim/iKS1317): Methionine Metabolism
Organism: Streptomyces coelicolor A3(2)
14 reactions and 16 genes.
The model file names no subsystems; reactions are grouped by the subsystem or pathway that their identifiers have in BiGG, VMH, KEGG or MetaCyc, so a group may be only a fragment of its pathway.

1. homoserine O-succinyltransferase, EC 2.3.1.46
   Succinyl-CoA + L-Homoserine -> CoA + O-Succinyl-L-homoserine  (cytoplasm)

2. O-succinylhomoserine lyase (L-cysteine), EC 2.5.1.48
   L-Cysteine + O-Succinyl-L-homoserine -> H+ + Succinate + L-Cystathionine  (cytoplasm)
   Genes: SCO1294 or SCO4958

3. cystathionine g-lyase, EC 4.4.1.1
   H2O + L-Cystathionine -> Ammonium + L-Cysteine + 2-Oxobutanoate  (cytoplasm)
   Genes: SCO3920

4. cystathionine b-lyase, EC 4.4.1.8
   H2O + L-Cystathionine -> Ammonium + Pyruvate + L-Homocysteine  (cytoplasm)
   Genes: SCO0435 or SCO0731

5. cystathionine beta-synthase, EC 4.2.1.22
   L-Serine + L-Homocysteine -> H2O + L-Cystathionine  (cytoplasm)
   Genes: SCO3077

6. homocysteine S-methyltransferase, EC 2.1.1, 2.1.1.10
   S-Adenosyl-L-methionine + L-Homocysteine -> H+ + S-Adenosyl-L-homocysteine + L-Methionine  (cytoplasm)
   Genes: SCO6137

7. methionine adenosyltransferase, EC 2.5.1.6
   H2O + ATP + L-Methionine -> Diphosphate + Phosphate + S-Adenosyl-L-methionine  (cytoplasm)
   Genes: SCO1476

8. methionine oxidation (spontaneous)
   Hydrogen peroxide + L-Methionine -> H2O + L-Methionine Sulfoxide  (cytoplasm)
   Genes: none (spontaneous)

9. L-methionine-S-oxide reductase, EC 1.8.4.13, 1.8.4.14
   Reduced thioredoxin + L-Methionine Sulfoxide -> H2O + L-Methionine + Oxidized thioredoxin  (cytoplasm)
   Genes: SCO4956 and (SCO0885 or SCO3889 or SCO5419 or SCO5438)

10. methionine oxidation 2 (spontaneous)
   Hydrogen peroxide + L-Methionine -> H2O + L-methionine-R-sulfoxide  (cytoplasm)
   Genes: none (spontaneous)

11. L-methionine-R-sulfoxide reductase, EC 1.8.4.14
   Reduced thioredoxin + L-methionine-R-sulfoxide -> H2O + L-Methionine + Oxidized thioredoxin  (cytoplasm)
   Genes: SCO6061 and (SCO0885 or SCO3889 or SCO5419 or SCO5438)

12. methionine synthase, EC 2.1.1.13
   5-Methyltetrahydrofolate + L-Homocysteine -> H+ + 5,6,7,8-Tetrahydrofolate + L-Methionine  (cytoplasm)
   Genes: SCO1657

13. 5-methyltetrahydropteroyltriglutamate-homocysteine S-methyltransferase, EC 2.1.1.14
   L-Homocysteine + 5-Methyltetrahydropteroyltri-L-glutamate -> L-Methionine + Tetrahydropteroyltri-L-glutamate  (cytoplasm)
   Genes: SCO0985

14. O-succinylhomoserine lyase (H2S), EC 2.5.1.-, 2.5.1.48
   Hydrogen sulfide + O-Succinyl-L-homoserine -> H+ + Succinate + L-Homocysteine  (cytoplasm)
   Genes: SCO1294 or SCO4958